One subsystem of Gut microbiome atlas model msp_0916, a genome-scale metabolic model of Bifidobacterium animalis (metagenomic species pangenome msp_0916): 15 reactions.
The model file names no subsystems; reactions are grouped by the subsystem or pathway that their identifiers have in BiGG, VMH, KEGG or MetaCyc, so a group may be only a fragment of its pathway.

1. L-Glutamate:NADP+ oxidoreductase (deaminating), EC 1.4.1.3, 1.4.1.4
   NADPH + NH3 + 2-Oxoglutarate + H+ -> H2O + NADP + L-Glutamate  (cytosol)

2. L-Glutamate:ammonia ligase (ADP-forming), EC 6.3.1.2
   ATP + NH3 + L-Glutamate -> ADP + Phosphate + L-Glutamine + H+  (cytosol)

3. L-Glutamate:NADP+ oxidoreductase (transaminating), EC 1.4.1.13
   NADPH + 2-Oxoglutarate + L-Glutamine + H+ -> NADP + 2 L-Glutamate  (cytosol)

4. L-Alanine:2-oxoglutarate aminotransferase, EC 2.6.1.2
   2-Oxoglutarate + L-Alanine <-> Pyruvate + L-Glutamate  (cytosol)

5. L-Alanine:NAD+ oxidoreductase (deaminating), EC 1.4.1.1
   NADH + NH3 + Pyruvate + H+ -> H2O + NAD + L-Alanine  (cytosol)

6. L-Aspartate:2-oxoglutarate aminotransferase, EC 2.6.1.1
   2-Oxoglutarate + L-Aspartate <-> L-Glutamate + Oxaloacetate  (cytosol)

7. 4-Aminobutanoate:2-oxoglutarate aminotransferase, EC 2.6.1.19
   2-Oxoglutarate + GABA <-> L-Glutamate + 4-Oxobutanoate  (cytosol)

8. Succinate-semialdehyde:NADP+ oxidoreductase, EC 1.2.1.16
   H2O + NADP + 4-Oxobutanoate -> NADPH + Succinate + 2 H+  (cytosol)

9. L-Glutamine amidohydrolase, EC 3.5.1.2, 3.5.1.38, 6.3.5.5
   H2O + L-Glutamine -> NH3 + L-Glutamate  (cytosol)

10. L-Glutamine:D-fructose-6-phosphate aminotransferase (hexose, EC 2.6.1.16
   L-Glutamine + D-fructose-6-phosphate -> L-Glutamate + D-Glucosamine phosphate  (cytosol)

11. L-Asparagine amidohydrolase, EC 3.5.1.1, 3.5.1.38
   H2O + L-Asparagine -> NH3 + L-Aspartate  (cytosol)

12. L-Aspartic acid:oxygen oxidoreductase (deaminating), EC 1.4.3.2, 1.4.3.16
   H2O + O2 + L-Aspartate -> NH3 + H2O2 + Oxaloacetate  (cytosol)

13. L-Aspartate ammonia-lyase, EC 3.5.1.38, 4.3.1.1
   L-Aspartate -> NH3 + Fumarate  (cytosol)

14. L-Citrulline:L-aspartate ligase (AMP-forming), EC 6.3.4.5
   ATP + L-Aspartate + Citrulline <-> PPi + AMP + L-Argininosuccinate  (cytosol)

15. N-(L-Argininosuccinate) arginie-lyase, EC 4.3.2.1
   L-Argininosuccinate -> L-Arginine + Fumarate  (cytosol)

Subsystem: Alanine, aspartate and glutamate metabolism